Model Exported from COBRA Toolbox (emilpaulitz/PCM): MetaCyc:L-tryptophan biosynthesis
Organism: an organism or community that the file does not name
17 reactions and 13 genes.

reaction | equation | compartment | EC | gene rule | PMID
Chorismate pyruvate-lyase (amino-accepting) | Glutamine + Chorismate + 31.5484 prot_A0A1I9LMN9 + 28.0441 prot_G00537 + 14.5216 prot_Q9FJM5 + 12.636 prot_Q9FXK1 -> Pyruvate + Glutamate + H+, proton + Anthranilate | chloroplast | 4.1.3.27 | ATYo_0_2G28560 and At1g24807 and At3g55870 and At5g57890 | -
(1S,2R)-1-C-(indol-3-yl)glycerol 3-phosphate D-glyceraldehyde-3-phosphate-lyase (reversible) | 2 H+, proton + Glyceraldehyde 3-phosphate + Indole + 1095.28 prot_G00939 + 1590.4 prot_G01170 -> Indoleglycerol phosphate | chloroplast | 4.2.1.20, 4.1.2.8 | ATYo_0_3G49710 and ATYo_0_4G34480 | -
(1S,2R)-1-C-(indol-3-yl)glycerol 3-phosphate D-glyceraldehyde-3-phosphate-lyase | Indoleglycerol phosphate + 494.642 prot_G00939 + 718.244 prot_G01170 -> 2 H+, proton + Glyceraldehyde 3-phosphate + Indole | chloroplast | 4.2.1.20, 4.1.2.8 | ATYo_0_3G49710 and ATYo_0_4G34480 | -
(1S,2R)-1-C-(indol-3-yl)glycerol 3-phosphate D-glyceraldehyde-3-phosphate-lyase (reversible) | 2 H+, proton + Glyceraldehyde 3-phosphate + Indole + 1095.28 prot_G00939 + 1683.57 prot_G01301 -> Indoleglycerol phosphate | chloroplast | 4.2.1.20, 4.1.2.8 | ATYo_0_3G49710 and ATYo_0_5G53600 | -
(1S,2R)-1-C-(indol-3-yl)glycerol 3-phosphate D-glyceraldehyde-3-phosphate-lyase | Indoleglycerol phosphate + 494.642 prot_G00939 + 760.323 prot_G01301 -> 2 H+, proton + Glyceraldehyde 3-phosphate + Indole | chloroplast | 4.2.1.20, 4.1.2.8 | ATYo_0_3G49710 and ATYo_0_5G53600 | -
N-(5-Phospho-beta-D-ribosyl)anthranilate ketol-isomerase | 3 H+, proton + N-(5-Phospho-D-ribosyl)anthranilate + 0.0588419 prot_G00061 -> 1-(2-Carboxyphenylamino)-1-deoxy-D-ribulose 5-phosphate | chloroplast | 5.3.1.24 | ATYo_0_1G36490 | -
1-(2-Carboxyphenylamino)-1-deoxy-D-ribulose-5-phosphate carboxy-lyase(cyclizing) | 1-(2-Carboxyphenylamino)-1-deoxy-D-ribulose 5-phosphate + 0.447846 prot_standard -> H2O, water + Indoleglycerol phosphate + CO2, carbon dioxide | chloroplast | 4.1.1.48 | - | -
N-(5-Phospho-beta-D-ribosyl)anthranilate ketol-isomerase | 3 H+, proton + N-(5-Phospho-D-ribosyl)anthranilate + 0.0540662 prot_G01292 -> 1-(2-Carboxyphenylamino)-1-deoxy-D-ribulose 5-phosphate | chloroplast | 5.3.1.24 | ATYo_0_5G14290 | -
L-serine hydro-lyase (adding indole; L-tryptophan-forming) | Indole + Serine + 1095.28 prot_G00939 + 1590.4 prot_G01170 -> H2O, water + L-Tryptophan | chloroplast | 4.2.1.20 | ATYo_0_3G49710 and ATYo_0_4G34480 | -
L-serine hydro-lyase (adding indole; L-tryptophan-forming) | Indole + Serine + 1095.28 prot_G00939 + 1683.57 prot_G01301 -> H2O, water + L-Tryptophan | chloroplast | 4.2.1.20 | ATYo_0_3G49710 and ATYo_0_5G53600 | -
N-(5-Phospho-D-ribosyl)anthranilate:pyrophosphate phosphoribosyl-transferase (reversible) | Anthranilate + 5-Phosphoribosyl 1-pyrophosphate + 2.42304 prot_G01398 -> Diphosphate, Pyrophosphate + N-(5-Phospho-D-ribosyl)anthranilate | chloroplast | 2.4.2.18 | ATYo_0_5G25590 | -
N-(5-Phospho-D-ribosyl)anthranilate:pyrophosphate phosphoribosyl-transferase | Diphosphate, Pyrophosphate + N-(5-Phospho-D-ribosyl)anthranilate + 2.42304 prot_G01398 -> Anthranilate + 5-Phosphoribosyl 1-pyrophosphate | chloroplast | 2.4.2.18 | ATYo_0_5G25590 | -
Chorismate pyruvate-lyase (amino-accepting) | Glutamine + Chorismate + 31.5484 prot_A0A1I9LMN9 + 28.0441 prot_G00537 + 11.8257 prot_Q9FE37 + 14.5216 prot_Q9FJM5 -> Pyruvate + Glutamate + H+, proton + Anthranilate | chloroplast | 4.1.3.27 | ATYo_0_2G28560 and At1g24909 and At3g55870 and At5g57890 | -
Chorismate pyruvate-lyase (amino-accepting) | Glutamine + Chorismate + 31.5484 prot_A0A1I9LMN9 + 28.0441 prot_G00537 + 14.5881 prot_Q42565 + 14.5216 prot_Q9FJM5 -> Pyruvate + Glutamate + H+, proton + Anthranilate | chloroplast | 4.1.3.27 | ATYo_0_2G28560 and At1g25220 and At3g55870 and At5g57890 | -
Chorismate pyruvate-lyase (amino-accepting) | Glutamine + Chorismate + 28.0441 prot_G00537 + 31.7586 prot_P32068 + 14.5216 prot_Q9FJM5 + 12.636 prot_Q9FXK1 -> Pyruvate + Glutamate + H+, proton + Anthranilate | chloroplast | 4.1.3.27 | ATYo_0_2G28560 and At1g24807 and At5g05730 and At5g57890 | -
Chorismate pyruvate-lyase (amino-accepting) | Glutamine + Chorismate + 28.0441 prot_G00537 + 31.7586 prot_P32068 + 11.8257 prot_Q9FE37 + 14.5216 prot_Q9FJM5 -> Pyruvate + Glutamate + H+, proton + Anthranilate | chloroplast | 4.1.3.27 | ATYo_0_2G28560 and At1g24909 and At5g05730 and At5g57890 | -
Chorismate pyruvate-lyase (amino-accepting) | Glutamine + Chorismate + 28.0441 prot_G00537 + 31.7586 prot_P32068 + 14.5881 prot_Q42565 + 14.5216 prot_Q9FJM5 -> Pyruvate + Glutamate + H+, proton + Anthranilate | chloroplast | 4.1.3.27 | ATYo_0_2G28560 and At1g25220 and At5g05730 and At5g57890 | -

Genes: ATYo_0_3G49710, ATYo_0_4G34480, ATYo_0_5G53600, ATYo_0_2G28560, At1g24807, At3g55870, At5g57890, At1g24909, At1g25220, At5g05730, ATYo_0_5G25590, ATYo_0_1G36490, ATYo_0_5G14290